Pentose and glucuronate interconversions in Vibrio parahaemolyticus AN 5034
Subsystem of AGORA2 Vibrio parahaemolyticus AN 5034, a genome-scale metabolic model of Vibrio parahaemolyticus AN 5034, version 2.01. It holds 20 reactions and 31 genes.

- 2,5-Dioxopentanoate + H2O + NADP+ <=> 2-Oxoglutarate + 2 H+ + NADPH in the cytosol. 2,5-dioxopentanoate:NADP+ 5-oxidoreductase (EC 1.2.1.3, 1.2.1.26), encoded by VIPARAN5034_RS11405.
- D-ribulose 5-phosphate(2-) <=> D-Arabinose 5-phosphate in the cytosol. arabinose-5-phosphate isomerase (EC 5.3.1.13), encoded by VIPARAN5034_RS15975.
- L-arabinose <=> L-Ribulose in the cytosol. L-arabinose isomerase (EC 5.3.1.4), encoded by (VIPARAN5034_RS21130 or WP_005477429.1) or (VIPARAN5034_RS08625 or VIPARAN5034_RS08615 or VIPARAN5034_RS19935).
- 2-Deoxy-D-gluconate + NAD+ <=> 3-Dehydro-2-deoxy-D-gluconate + H+ + NADH in the cytosol. 2-deoxy-D-gluconate 3-dehydrogenase, encoded by VIPARAN5034_RS21845 or WP_005482916.1 or VIPARAN5034_RS23295.
- D-ribose <=> D-ribulose in the cytosol. D ribose aldose ketose isomerase, encoded by VIPARAN5034_RS05415.
- L-Galactono-1,4-lactone + O2 <=> L-ascorbate + Hydrogen peroxide + H+ in the cytosol. L-Galactono-1,4-lactone:oxygen 3-oxidoreductase, encoded by WP_005465051.1.
- gamma-D-Galactonolactone + H2O <=> D-Galactonate + H+ in the cytosol. D-Galactono-1,4-lactone hydroxyacylhydrolase, encoded by WP_005463517.1.
- ATP + D-Galacturonate <=> ADP + D-Galacturonate 1-phosphate in the cytosol. ATP:D-galacturonate 1-phosphotransferase, encoded by WP_005461598.1.
- D-glucuronate <=> D-Fructuronate in the cytosol. glucuronate isomerase (D-glucuronate) (EC 5.3.1.12), encoded by WP_005477444.1 or VIPARAN5034_RS21270.
- D-Mannonate + NAD+ <=> D-Fructuronate + H+ + NADH in the cytosol. Mannonate oxidoreductase (EC 1.1.1.57), encoded by VIPARAN5034_RS21265 or WP_005477431.1.
- D-Galacturonate <=> D-Tagaturonate in the cytosol. glucuronate isomerase (D-galacturonate) (EC 5.3.1.12), encoded by VIPARAN5034_RS21270 or WP_005477444.1.
- D-Mannonate => 2-Dehydro-3-deoxy-D-gluconate + H2O in the cytosol. D-mannonate hydrolyase (EC 4.2.1.8), encoded by WP_005477427.1 or VIPARAN5034_RS21240.
- 2-Dehydro-3-deoxy-D-gluconate + ATP => 2-Dehydro-3-deoxy-D-gluconate 6-phosphate + ADP + H+ in the cytosol. 2-dehydro-3-deoxygluconokinase (EC 2.7.1.178, 2.7.1.45), encoded by VIPARAN5034_RS21870 or VIPARAN5034_RS21275.
- 2-Dehydro-3-deoxy-D-gluconate + NAD+ <=> 2,5-Diketo-3-deoxy-D-gluconate + H+ + NADH in the cytosol. 2-deoxy-D-gluconate 3-dehydrogenase, encoded by WP_005482916.1 or VIPARAN5034_RS23295 or VIPARAN5034_RS21845.
- ATP + D-ribulose 5-phosphate(2-) <=> ADP + H+ + D-Ribulose 1,5-bisphosphate in the cytosol. ATP:D-ribulose-5-phosphate 1-phosphotransferase (EC 2.7.1.19), encoded by WP_005458134.1.
- L-Ribulose 5-phosphate <=> L-Xylulose 5-phosphate in the cytosol. L-ribulose-5-phosphate 3-epimerase (EC 5.1.3.22, 5.-.-.-), encoded by 563773.3.3226_38.peg.
- L-Ribulose 5-phosphate <=> D-xylulose 5-phosphate(2-) in the cytosol. L-ribulose-phosphate 4-epimerase (EC 5.1.3.4), encoded by (VIPARAN5034_RS21125 or WP_005460645.1) or WP_005478449.1.
- UDPglucose <=> H2O + UDP-4-dehydro-6-deoxy-D-glucose in the cytosol. UDP-glucose 4,6-hydro-lyase (UDP-4-dehydro-6-deoxy-D-glucose-forming), encoded by WP_005477427.1 or VIPARAN5034_RS21240.
- H2O + 2 NAD+ + UDPglucose <=> 3 H+ + 2 NADH + UDP-D-glucuronate in the cytosol. UDPglucoseNAD+ oxidoreductase (EC 1.1.1.22), encoded by WP_005489678.1 or VIPARAN5034_RS08640.
- aldehydo-D-xylose <=> D-xylulose in the cytosol. xylose isomerase (EC 5.3.1.5), encoded by VIPARAN5034_RS16440 or WP_005455828.1.

Genes: VIPARAN5034_RS11405, VIPARAN5034_RS15975, VIPARAN5034_RS21130, WP_005477429.1, VIPARAN5034_RS08625, VIPARAN5034_RS08615, VIPARAN5034_RS19935, VIPARAN5034_RS21870, VIPARAN5034_RS21275, WP_005482916.1, VIPARAN5034_RS23295, VIPARAN5034_RS21845, VIPARAN5034_RS05415, WP_005465051.1, WP_005463517.1, WP_005461598.1, WP_005477444.1, VIPARAN5034_RS21270, VIPARAN5034_RS21265, WP_005477431.1, WP_005477427.1, VIPARAN5034_RS21240, WP_005458134.1, 563773.3.3226_38.peg, VIPARAN5034_RS21125, WP_005460645.1, WP_005478449.1, WP_005489678.1, VIPARAN5034_RS08640, VIPARAN5034_RS16440, WP_005455828.1